One subsystem of Path2Models BMID000000142056, a genome-scale metabolic model of Desulfovibrio piezophilus (strain DSM 21447 / JCM 15486 / C1TLV30): 1 reaction and 1 gene.
The model assigns no subsystems; reactions are grouped by the KEGG pathway of their KEGG reaction, so a group may be only a fragment of its pathway. Arrows are two-way because the pipeline did not curate directions.

- 2-oxoglutarate + L-2-aminoadipate <=> 2-oxoadipate(2-) + L-glutamate in the intracellular. L-2-aminoadipate:2-oxoglutarate aminotransferase (EC 2.6.1.39), encoded by BN4_10029. KEGG R01939.

Subsystem: Lysine degradation